One subsystem of Path2Models BMID000000140430, a genome-scale metabolic model of Methylomicrobium alcaliphilum (strain DSM 19304 / NCIMB 14124 / VKM B-2133 / 20Z): 16 reactions and 23 genes.
The model assigns no subsystems; reactions are grouped by the KEGG pathway of their KEGG reaction, so a group may be only a fragment of its pathway. Arrows are two-way because the pipeline did not curate directions.

reaction | equation | compartment | EC | gene rule | PMID
1-Deoxy-D-xylulose-5-phosphate pyruvate-lyase (carboxylating) | H(+) + pyruvate + D-glyceraldehyde 3-phosphate ⇌ CO(2) + 1-deoxy-D-xylulose 5-phosphate(2-) | intracellular | 2.2.1.7 | MEALZ_1323 or MetaCyc_GJFB_1337_MONOMER or MetaCyc_GJFB_3108_MONOMER | -
1-Deoxy-D-xylulose-5-phosphate isomeroreductase | H(+) + NADPH + 1-deoxy-D-xylulose 5-phosphate(2-) ⇌ 2-C-methyl-D-erythritol 4-phosphate(2-) + NADP(+) | intracellular | 1.1.1.267 | MEALZ_2956 or MetaCyc_GJFB_2970_MONOMER | -
CTP: 2-C-Methyl-D-erythritol 4-phosphate cytidylyltransferase | H(+) + diphosphate(3-) + 4-CDP-2-C-methyl-D-erythritol(2-) ⇌ H(+) + 2-C-methyl-D-erythritol 4-phosphate(2-) + CTP(3-) | intracellular | 2.7.7.60 | MEALZ_1464 or MetaCyc_GJFB_1478_MONOMER | -
dimethyallyl diphosphate:NADP+ oxidoreductase | Dimethylallyl diphosphate + H2O + NADP(+) ⇌ H(+) + NADPH + 1-hydroxy-2-methyl-2-(E)-butenyl 4-diphosphate | intracellular | 1.17.1.2 | MEALZ_0404 or MetaCyc_GJFB_408_MONOMER | -
(E)-4-hydroxy-3-methylbut-2-en-1-yl-diphosphate:oxidized ferredoxin oxidoreductase (hydrating) | H(+) + 2-C-methyl-D-erythritol 2,4-cyclic diphosphate(2-) + 2 reduced ferredoxin ⇌ 2 oxidized ferredoxin + H2O + 1-hydroxy-2-methyl-2-(E)-butenyl 4-diphosphate | intracellular | 1.17.7.1 | MEALZ_1706 or MetaCyc_GJFB_1721_MONOMER | -
R08210 | Dimethylallyl diphosphate + H2O + NAD(+) ⇌ H(+) + NADH(2-) + 1-hydroxy-2-methyl-2-(E)-butenyl 4-diphosphate | intracellular | 1.17.1.2 | MEALZ_0404 | -
isopentenyl-diphosphate:NAD(P)+ oxidoreductase | H2O + NADP(+) + Isopentenyl diphosphate ⇌ H(+) + NADPH + 1-hydroxy-2-methyl-2-(E)-butenyl 4-diphosphate | intracellular | 1.17.1.2 | MEALZ_0404 or MetaCyc_GJFB_408_MONOMER | -
isopentenyl-diphosphate:NAD+ oxidoreductase | H2O + NAD(+) + Isopentenyl diphosphate ⇌ H(+) + NADH(2-) + 1-hydroxy-2-methyl-2-(E)-butenyl 4-diphosphate | intracellular | 1.17.1.2 | MEALZ_0404 | -
ATP:4-(Cytidine 5'-diphospho)-2-C-methyl-D-erythritol 2-phosphotransferase | H(+) + 4-CDP-2-C-methyl-D-erythritol 2-phosphate + ADP ⇌ 4-CDP-2-C-methyl-D-erythritol(2-) + ATP | intracellular | 2.7.1.148 | MEALZ_3370 or MetaCyc_GJFB_3391_MONOMER | -
2-Phospho-4-(cytidine 5'-diphospho)-2-C-methyl-D-erythritol CMP-lyase (cyclizing) | 4-CDP-2-C-methyl-D-erythritol 2-phosphate ⇌ 2-C-methyl-D-erythritol 2,4-cyclic diphosphate(2-) + CMP | intracellular | 4.6.1.12 | MEALZ_1465 or MetaCyc_GJFB_1479_MONOMER | -
CAAX protease | H2O + S-Farnesyl protein ⇌ a peptide + Protein C-terminal S-farnesyl-L-cysteine | intracellular | 3.4.22.-, 3.4.24.84 | MEALZ_1019 | -
Isopentenyl-diphosphate delta3-delta2-isomerase | Dimethylallyl diphosphate ⇌ Isopentenyl diphosphate | intracellular | 5.3.3.2 | MetaCyc_GJFB_2906_MONOMER | -
GPPSYN-RXN | Dimethylallyl diphosphate + Isopentenyl diphosphate ⇌ Geranyl diphosphate + diphosphate(3-) | intracellular | 2.5.1.1, 2.5.1.10, 2.5.1.29 | MEALZ_3090 | -
Geranyl-diphosphate:isopentenyl-diphosphate geranyltrans-transferase | Geranyl diphosphate + Isopentenyl diphosphate ⇌ diphosphate(3-) + Farnesyl diphosphate | intracellular | 2.5.1.1, 2.5.1.10, 2.5.1.29 | MEALZ_3090 or MetaCyc_GJFB_3107_MONOMER | -
(2E,6E)-farnesyl-diphosphate:isopentenyl-diphosphate cistransferase (adding 8 isopentenyl units) | Farnesyl diphosphate + 8 Isopentenyl diphosphate ⇌ 8 diphosphate(3-) + Undecaprenyl diphosphate | intracellular | 2.5.1.31 | MEALZ_2958 or MetaCyc_GJFB_634_MONOMER | -
(2E,6E)-farnesyl-diphosphate:isopentenyl-diphosphate farnesyltranstransferase (adding 5 isopentenyl units) | Farnesyl diphosphate + 5 Isopentenyl diphosphate ⇌ 5 diphosphate(3-) + all-trans-Octaprenyl diphosphate | intracellular | 2.5.1.90 | MEALZ_3590 or MetaCyc_GJFB_3614_MONOMER | -

Genes: MEALZ_1323, MetaCyc_GJFB_1337_MONOMER, MetaCyc_GJFB_3108_MONOMER, MEALZ_2956, MetaCyc_GJFB_2970_MONOMER, MEALZ_1464, MetaCyc_GJFB_1478_MONOMER, MEALZ_3370, MetaCyc_GJFB_3391_MONOMER, MEALZ_1465, MetaCyc_GJFB_1479_MONOMER, MEALZ_1706, MetaCyc_GJFB_1721_MONOMER, MEALZ_0404, MetaCyc_GJFB_408_MONOMER, MEALZ_3090, MetaCyc_GJFB_3107_MONOMER, MEALZ_2958, MetaCyc_GJFB_634_MONOMER, MEALZ_3590, MetaCyc_GJFB_3614_MONOMER, MEALZ_1019, MetaCyc_GJFB_2906_MONOMER

Subsystem: Terpenoid backbone biosynthesis